Roseibacterium-elongatum (paromita98/RECONSTRUCTION-OF-GENOME-SCALE-METABOLIC-MODEL): L-rhamnose degradation III
Organism: Roseicyclus elongatus
5 reactions.

reaction | equation | compartment | EC | gene rule | PMID
L-Rhamnofuranose:NAD+ 1-oxidoreductase | NAD + L-Rhamnofuranose <-> H+ + NADH + L-Rhamno-1,4-lactone | cytosol | 1.1.1.173 | - | -
L-rhamno-1,4-lactone lactonohydrolase | H2O + L-Rhamno-1,4-lactone <-> H+ + L-Rhamnonate | cytosol | 3.1.1.65 | - | -
L-Rhamnonate hydro-lyase | L-Rhamnonate -> H2O + 2-Dehydro-3-deoxy-L-rhamnonate | cytosol | 4.2.1.90 | - | -
L-fucose:NAD+ 1-oxidoreductase | NAD + L-Fucose <-> H+ + NADH + L-Fucono-1,5-lactone | cytosol | 1.1.1.173 | - | -
L-fuconolactone hydrolase | H2O + L-Fucono-1,5-lactone -> H+ + L-Fuconate | cytosol | 3.1.1.65 | - | -